Cardiolipin Biosynthesis CL(i-15:0/18:2(9Z,11Z)/22:0/24:0) (PW330009)

Organism: Mus musculus
Category: Metabolic
Propagated by homology from PW244161

Reactions among these elements
1. Dihydroxyacetone phosphate + NADH => Glycerol 3-phosphate + NAD; enzyme: Glycerol-3-phosphate dehydrogenase [NAD(+)], cytoplasmic (Gpd1)
2. Isopentadecanoyl-CoA + Glycerol 3-phosphate => Coenzyme A + LysoPA(i-15:0/0:0); enzyme: Glycerol-3-phosphate acyltransferase

Proteins
Glycerol-3-phosphate dehydrogenase [NAD(+)], cytoplasmic (Gpd1, P13707); Glycerol-3-phosphate dehydrogenase [NAD(+)], cytoplasmic (Gpd1, Q5DTS5); 1-Acyl-sn-glycerol-3-phosphate acyltransferase epsilon (Agpat5, Q9D1E8); 1-acyl-sn-glycerol-3-phosphate acyltransferase epsilon (Agpat5, Q8CGN6); Phosphatidate cytidylyltransferase 2 (Cds2, Q99L43); Phosphatidate cytidylyltransferase 2 (Cds2, Q6NSU1); CDP-diacylglycerol--glycerol-3-phosphate 3-phosphatidyltransferase, mitochondrial (Pgs1, Q8BHF7); CDP-diacylglycerol--glycerol-3-phosphate 3-phosphatidyltransferase, mitochondrial (Pgs1, Q8R4R7); Phosphatidylglycerophosphatase and protein-tyrosine phosphatase 1 (Ptpmt1, Q66GT5); Phosphatidylglycerophosphatase and protein-tyrosine phosphatase 1 (Ptpmt1, Q9D622); Glycerol-3-phosphate acyltransferase; Cardiolipin synthase

Genes in the diagram
Gpam, Crls1

Metabolites
(9Z,11Z)-Octadecadienoyl-CoA; CDP-DG(22:0/24:0); CDP-DG(i-15:0/18:2(9Z,11Z)); Coenzyme A; Cytidine monophosphate; Cytidine triphosphate; Dihydroxyacetone phosphate; Glycerol 3-phosphate; Hydrogen Ion; Isopentadecanoyl-CoA; LysoPA(i-15:0/0:0); NAD; NADH; PG(16:0/16:0); Phosphate; Pyrophosphate; Water

Summary
Cardiolipin (CL) is an important component of the inner mitochondrial membrane where it constitutes about 20% of the total lipid composition. It is essential for the optimal function of numerous enzymes that are involved in mitochondrial energy metabolism (Wikipedia). Cardiolipin biosynthesis occurs mainly in the mitochondria, but there also exists an alternative synthesis route for CDP-diacylglycerol that takes place in the endoplasmic reticulum. This second route may supplement this pathway. All membrane-localized enzymes are coloured dark green in the image. First, dihydroxyacetone phosphate (or glycerone phosphate) from glycolysis is used by the cytosolic enzyme glycerol-3-phosphate dehydrogenase [NAD(+)] to synthesize sn-glycerol 3-phosphate. Second, the mitochondrial outer membrane enzyme glycerol-3-phosphate acyltransferase esterifies an acyl-group to the sn-1 position of sn-glycerol 3-phosphate to form 1-acyl-sn-glycerol 3-phosphate (lysophosphatidic acid or LPA). Third, the enzyme 1-acyl-sn-glycerol-3-phosphate acyltransferase converts LPA into phosphatidic acid (PA or 1,2-diacyl-sn-glycerol 3-phosphate) by esterifying an acyl-group to the sn-2 position of the glycerol backbone. PA is then transferred to the inner mitochondrial membrane to continue cardiolipin synthesis. Fourth, magnesium-dependent phosphatidate cytidylyltransferase catalyzes the conversion of PA into CDP-diacylglycerol. Fifth, CDP-diacylglycerol--glycerol-3-phosphate 3-phosphatidyltransferase synthesizes phosphatidylglycerophosphate (PGP). Sixth, phosphatidylglycerophosphatase and protein-tyrosine phosphatase dephosphorylates PGP to form phosphatidylglycerol (PG). Last, cardiolipin synthase catalyzes the synthesis of cardiolipin by transferring a phosphatidyl group from a second CDP-diacylglycerol to PG. It requires a divalent metal cation cofactor.